# Fatty acid metabolism - Agromyces marinus
KEGG pathway amau01212
Organism: Agromyces marinus (Prokaryotes > Bacteria > Actinomycetota > Agromyces)
Derived from the reference map by orthology, which does not show that the pathway is active here.
Only part of this genome's gene assignments is listed here.
Class: Pathway map

## beta-Oxidation (module M00087, partly present)
1. Palmitoyl-CoA => trans-Hexadec-2-enoyl-CoA. Palmitoyl-CoA + FAD <=> trans-Hexadec-2-enoyl-CoA + FADH2 (R01279, EC 1.3.3.6). Catalysed by acyl-CoA oxidase: DSM26151_24650.
2. trans-Hexadec-2-enoyl-CoA <=> (S)-3-Hydroxyhexadecanoyl-CoA. Reaction R04738.
3. (S)-3-Hydroxyhexadecanoyl-CoA <=> 3-Oxopalmitoyl-CoA. Reaction R04737.
4. 3-Oxopalmitoyl-CoA <=> Tetradecanoyl-CoA + Acetyl-CoA. Tetradecanoyl-CoA + Acetyl-CoA <=> CoA + 3-Oxopalmitoyl-CoA (R03991, EC 2.3.1.16). Catalysed by acetyl-CoA acyltransferase: fadA (DSM26151_08290), paaJ_1 (DSM26151_16730).
5. Tetradecanoyl-CoA => trans-Tetradec-2-enoyl-CoA. Tetradecanoyl-CoA + FAD <=> trans-Tetradec-2-enoyl-CoA + FADH2 (R03990, EC 1.3.3.6). Catalysed by acyl-CoA oxidase: DSM26151_24650.
6. trans-Tetradec-2-enoyl-CoA <=> (S)-3-Hydroxytetradecanoyl-CoA. Reaction R04740.
7. (S)-3-Hydroxytetradecanoyl-CoA <=> 3-Oxotetradecanoyl-CoA. Reaction R04739.
8. 3-Oxotetradecanoyl-CoA <=> Lauroyl-CoA + Acetyl-CoA. Lauroyl-CoA + Acetyl-CoA <=> CoA + 3-Oxotetradecanoyl-CoA (R03858, EC 2.3.1.16). Catalysed by acetyl-CoA acyltransferase: fadA, paaJ_1.
9. Lauroyl-CoA => 2-trans-Dodecenoyl-CoA. Lauroyl-CoA + FAD <=> 2-trans-Dodecenoyl-CoA + FADH2 (R03857, EC 1.3.3.6). Catalysed by acyl-CoA oxidase: DSM26151_24650.
10. 2-trans-Dodecenoyl-CoA <=> (S)-3-Hydroxydodecanoyl-CoA. Reaction R04170.
11. (S)-3-Hydroxydodecanoyl-CoA <=> 3-Oxododecanoyl-CoA. Reaction R04741.
12. 3-Oxododecanoyl-CoA <=> Decanoyl-CoA + Acetyl-CoA. Decanoyl-CoA + Acetyl-CoA <=> CoA + 3-Oxododecanoyl-CoA (R04742, EC 2.3.1.16). Catalysed by acetyl-CoA acyltransferase: fadA, paaJ_1.
13. Decanoyl-CoA => trans-Dec-2-enoyl-CoA. Decanoyl-CoA + FAD <=> trans-Dec-2-enoyl-CoA + FADH2 (R04754, EC 1.3.3.6). Catalysed by acyl-CoA oxidase: DSM26151_24650.
14. trans-Dec-2-enoyl-CoA <=> (S)-Hydroxydecanoyl-CoA. Reaction R04744.
15. (S)-Hydroxydecanoyl-CoA <=> 3-Oxodecanoyl-CoA. Reaction R04743.
16. 3-Oxodecanoyl-CoA <=> Octanoyl-CoA + Acetyl-CoA. Octanoyl-CoA + Acetyl-CoA <=> CoA + 3-Oxodecanoyl-CoA (R03778, EC 2.3.1.16). Catalysed by acetyl-CoA acyltransferase: fadA, paaJ_1.
17. Octanoyl-CoA => trans-Oct-2-enoyl-CoA. Octanoyl-CoA + FAD <=> trans-Oct-2-enoyl-CoA + FADH2 (R03777, EC 1.3.3.6). Catalysed by acyl-CoA oxidase: DSM26151_24650.
18. trans-Oct-2-enoyl-CoA <=> (S)-3-Hydroxyoctanoyl-CoA. Reaction R04746.
19. (S)-3-Hydroxyoctanoyl-CoA <=> 3-Oxooctanoyl-CoA. Reaction R04745.
20. 3-Oxooctanoyl-CoA <=> Hexanoyl-CoA + Acetyl-CoA. Hexanoyl-CoA + Acetyl-CoA <=> CoA + 3-Oxooctanoyl-CoA (R04747, EC 2.3.1.16). Catalysed by acetyl-CoA acyltransferase: fadA, paaJ_1.
21. Hexanoyl-CoA => trans-Hex-2-enoyl-CoA. Hexanoyl-CoA + FAD <=> trans-Hex-2-enoyl-CoA + FADH2 (R04751, EC 1.3.3.6). Catalysed by acyl-CoA oxidase: DSM26151_24650.
22. trans-Hex-2-enoyl-CoA <=> (S)-Hydroxyhexanoyl-CoA. Reaction R04749.
23. (S)-Hydroxyhexanoyl-CoA <=> 3-Oxohexanoyl-CoA. Reaction R04748.
24. 3-Oxohexanoyl-CoA <=> Butanoyl-CoA + Acetyl-CoA. Acetyl-CoA + Butanoyl-CoA <=> CoA + 3-Oxohexanoyl-CoA (R01177, EC 2.3.1.16, 2.3.1.9). Catalysed by acetyl-CoA C-acetyltransferase: DSM26151_10560, thlA (DSM26151_18830); acetyl-CoA acyltransferase: fadA, paaJ_1.
25. Butanoyl-CoA <=> Crotonoyl-CoA. Butanoyl-CoA + FAD <=> FADH2 + Crotonoyl-CoA (R01175, EC 1.3.3.6). Catalysed by acyl-CoA oxidase: DSM26151_24650.
26. Crotonoyl-CoA <=> (S)-3-Hydroxybutanoyl-CoA. Reaction R03026.
27. (S)-3-Hydroxybutanoyl-CoA <=> Acetoacetyl-CoA. Reaction R01975.
28. Acetoacetyl-CoA <=> Acetyl-CoA. 2 Acetyl-CoA <=> CoA + Acetoacetyl-CoA (R00238, EC 2.3.1.16, 2.3.1.9). Catalysed by acetyl-CoA C-acetyltransferase: DSM26151_10560, thlA; acetyl-CoA acyltransferase: fadA, paaJ_1.

## Fatty acid biosynthesis, initiation (module M00082, partly present)
1. Acetyl-CoA => Malonyl-CoA. ATP + Acetyl-CoA + HCO3- <=> ADP + Orthophosphate + Malonyl-CoA (R00742, EC 6.4.1.2). Catalysed by acetyl-CoA/propionyl-CoA/long-chain acyl-CoA carboxylase, biotin carboxylase, biotin carboxyl carrier protein: carB_1 (DSM26151_08730).
2. Malonyl-CoA => Malonyl-[acyl-carrier protein]. Malonyl-CoA + Acyl-carrier protein <=> CoA + Malonyl-[acyl-carrier protein] (R01626, EC 2.3.1.39). Catalysed by [acyl-carrier-protein] S-malonyltransferase: fabD (DSM26151_14060).
3. From the substrate of step 1: Acetyl-CoA => Acetyl-[acyl-carrier protein]. Reaction R01624.
4. Acetyl-[acyl-carrier protein] + Malonyl-[acyl-carrier protein] => Acetoacetyl-[acp]. Acetyl-[acyl-carrier protein] + Malonyl-[acyl-carrier protein] <=> Acetoacetyl-[acp] + CO2 + Acyl-carrier protein (R04355, EC 2.3.1.179). Catalysed by 3-oxoacyl-[acyl-carrier-protein] synthase II: fabF (DSM26151_14030).
- Alternative to steps 3-4: Acetyl-CoA + Malonyl-[acyl-carrier protein] => Acetoacetyl-[acp]. Acetyl-CoA + Malonyl-[acyl-carrier protein] <=> Acetoacetyl-[acp] + CoA + CO2 (R10707, EC 2.3.1.180). Catalysed by 3-oxoacyl-[acyl-carrier-protein] synthase III: fabH (DSM26151_14050).

## Further reactions
- Acetoacetyl-[acp] => (3R)-3-Hydroxybutanoyl-[acyl-carrier protein]. (3R)-3-Hydroxybutanoyl-[acyl-carrier protein] + NADP+ <=> Acetoacetyl-[acp] + NADPH + H+ (R04533, EC 1.1.1.100). Catalysed by 3-oxoacyl-[acyl-carrier protein] reductase: fabG1 (DSM26151_15090), fabG_1 (DSM26151_16270).
- Butyryl-[acp] + Malonyl-[acyl-carrier protein] => 3-Oxohexanoyl-[acp]. Butyryl-[acp] + Malonyl-[acyl-carrier protein] <=> 3-Oxohexanoyl-[acp] + CO2 + Acyl-carrier protein (R04952, EC 2.3.1.179). Catalysed by 3-oxoacyl-[acyl-carrier-protein] synthase II: fabF.
- 3-Oxohexanoyl-[acp] => (3R)-3-Hydroxyhexanoyl-[acyl-carrier protein]. (3R)-3-Hydroxyhexanoyl-[acyl-carrier protein] + NADP+ <=> 3-Oxohexanoyl-[acp] + NADPH + H+ (R04953, EC 1.1.1.100). Catalysed by 3-oxoacyl-[acyl-carrier protein] reductase: fabG1, fabG_1.
- Hexanoyl-[acp] + Malonyl-[acyl-carrier protein] => 3-Oxooctanoyl-[acp]. Hexanoyl-[acp] + Malonyl-[acyl-carrier protein] <=> 3-Oxooctanoyl-[acp] + CO2 + Acyl-carrier protein (R04957, EC 2.3.1.179). Catalysed by 3-oxoacyl-[acyl-carrier-protein] synthase II: fabF.
- 3-Oxooctanoyl-[acp] => (3R)-3-Hydroxyoctanoyl-[acyl-carrier protein]. (3R)-3-Hydroxyoctanoyl-[acyl-carrier protein] + NADP+ <=> 3-Oxooctanoyl-[acp] + NADPH + H+ (R04536, EC 1.1.1.100). Catalysed by 3-oxoacyl-[acyl-carrier protein] reductase: fabG1, fabG_1.
- Octanoyl-[acp] + Malonyl-[acyl-carrier protein] => 3-Oxodecanoyl-[acp]. Octanoyl-[acp] + Malonyl-[acyl-carrier protein] <=> 3-Oxodecanoyl-[acp] + CO2 + Acyl-carrier protein (R04960, EC 2.3.1.179). Catalysed by 3-oxoacyl-[acyl-carrier-protein] synthase II: fabF.
- 3-Oxodecanoyl-[acp] => (3R)-3-Hydroxydecanoyl-[acyl-carrier protein]. (3R)-3-Hydroxydecanoyl-[acyl-carrier protein] + NADP+ <=> 3-Oxodecanoyl-[acp] + NADPH (R04534, EC 1.1.1.100). Catalysed by 3-oxoacyl-[acyl-carrier protein] reductase: fabG1, fabG_1.
- Decanoyl-[acp] + Malonyl-[acyl-carrier protein] => 3-Oxododecanoyl-[acp]. Decanoyl-[acp] + Malonyl-[acyl-carrier protein] <=> 3-Oxododecanoyl-[acp] + CO2 + Acyl-carrier protein (R04963, EC 2.3.1.179). Catalysed by 3-oxoacyl-[acyl-carrier-protein] synthase II: fabF.
- 3-Oxododecanoyl-[acp] => (3R)-3-Hydroxydodecanoyl-[acyl-carrier protein]. (3R)-3-Hydroxydodecanoyl-[acyl-carrier protein] + NADP+ <=> 3-Oxododecanoyl-[acp] + NADPH + H+ (R04964, EC 1.1.1.100). Catalysed by 3-oxoacyl-[acyl-carrier protein] reductase: fabG1, fabG_1.
- Dodecanoyl-[acyl-carrier protein] + Malonyl-[acyl-carrier protein] => 3-Oxotetradecanoyl-[acp]. Dodecanoyl-[acyl-carrier protein] + Malonyl-[acyl-carrier protein] <=> 3-Oxotetradecanoyl-[acp] + CO2 + Acyl-carrier protein (R04726, EC 2.3.1.179). Catalysed by 3-oxoacyl-[acyl-carrier-protein] synthase II: fabF.
- 3-Oxotetradecanoyl-[acp] => (3R)-3-Hydroxytetradecanoyl-[acyl-carrier protein]. (3R)-3-Hydroxytetradecanoyl-[acyl-carrier protein] + NADP+ <=> 3-Oxotetradecanoyl-[acp] + NADPH + H+ (R04566, EC 1.1.1.100). Catalysed by 3-oxoacyl-[acyl-carrier protein] reductase: fabG1, fabG_1.
- Tetradecanoyl-[acp] + Malonyl-[acyl-carrier protein] => 3-Oxohexadecanoyl-[acp]. Tetradecanoyl-[acp] + Malonyl-[acyl-carrier protein] <=> 3-Oxohexadecanoyl-[acp] + CO2 + Acyl-carrier protein (R04968, EC 2.3.1.179). Catalysed by 3-oxoacyl-[acyl-carrier-protein] synthase II: fabF.
- 3-Oxohexadecanoyl-[acp] => (3R)-3-Hydroxypalmitoyl-[acyl-carrier protein]. (3R)-3-Hydroxypalmitoyl-[acyl-carrier protein] + NADP+ <=> 3-Oxohexadecanoyl-[acp] + NADPH + H+ (R04543, EC 1.1.1.100). Catalysed by 3-oxoacyl-[acyl-carrier protein] reductase: fabG1, fabG_1.
- (6Z,9Z,12Z,15Z,18Z,21Z)-Tetracosahexaenoyl-CoA => (2E,6Z,9Z,12Z,15Z,18Z,21Z)-Tetracosaheptaenoyl-CoA. (6Z,9Z,12Z,15Z,18Z,21Z)-Tetracosahexaenoyl-CoA + Oxygen <=> (2E,6Z,9Z,12Z,15Z,18Z,21Z)-Tetracosaheptaenoyl-CoA + Hydrogen peroxide (R07934, EC 1.3.3.6). Catalysed by acyl-CoA oxidase: DSM26151_24650.
- (6Z,9Z,12Z,15Z,18Z)-Tetracosapentaenoyl-CoA => (2E,6Z,9Z,12Z,15Z,18Z)-Tetracosahexaenoyl-CoA. (6Z,9Z,12Z,15Z,18Z)-Tetracosapentaenoyl-CoA + Oxygen <=> (2E,6Z,9Z,12Z,15Z,18Z)-Tetracosahexaenoyl-CoA + Hydrogen peroxide (R07950, EC 1.3.3.6). Catalysed by acyl-CoA oxidase: DSM26151_24650.
- Hexadecanoic acid => Palmitoyl-CoA. ATP + Hexadecanoic acid + CoA <=> AMP + Palmitoyl-CoA + Diphosphate (R01280, EC 6.2.1.3). Catalysed by long-chain-fatty-acid---CoA ligase: DSM26151_12890, fadD (DSM26151_20670).
- Hexadecanoyl-[acp] => 3-Oxostearoyl-[acp]. Hexadecanoyl-[acp] + Malonyl-[acyl-carrier protein] <=> 3-Oxostearoyl-[acp] + Acyl-carrier protein + CO2 (R07762, EC 2.3.1.179). Catalysed by 3-oxoacyl-[acyl-carrier-protein] synthase II: fabF.
- 3-Oxostearoyl-[acp] => (3R)-3-Hydroxyoctadecanoyl-[acyl-carrier protein]. 3-Oxostearoyl-[acp] + NADPH + H+ <=> (3R)-3-Hydroxyoctadecanoyl-[acyl-carrier protein] + NADP+ (R07763, EC 1.1.1.100). Catalysed by 3-oxoacyl-[acyl-carrier protein] reductase: fabG1, fabG_1.

## Modules complete in this genome
- beta-Oxidation, acyl-CoA synthesis (M00086)
